Pseudomonas aeruginosa PAO1 (ModelSEED/ProjectNotebooks): Citrate cycle (TCA cycle)
Organism: Pseudomonas aeruginosa PAO1
11 reactions and 13 genes.
The model file names no subsystems; reactions are grouped by the subsystem or pathway that their identifiers have in BiGG, VMH, KEGG or MetaCyc, so a group may be only a fragment of its pathway.

1. isocitrate hydro-lyase, EC 4.2.1.3
   Isocitrate <-> H2O + cis-Aconitate  (cytosol)
   Genes: peg_1788

2. citrate hydro-lyase, EC 4.2.1.3, 4.2.1.4
   Citrate <-> H2O + cis-Aconitate  (cytosol)
   Genes: peg_1788

3. Isocitrate:NADP+ oxidoreductase (decarboxylating), EC 1.1.1.42
   Isocitrate + NADP <-> Oxalosuccinate + H+ + NADPH  (cytosol)
   Genes: peg_2624 and peg_2623

4. Oxalosuccinate:NADP+ oxidoreductase (decarboxylating), EC 1.1.1.42, 4.1.1.-
   Oxalosuccinate + H+ -> 2-Oxoglutarate + CO2  (cytosol)
   Genes: peg_2624 and peg_2623

5. 2-Oxoglutarate:Thiamin diphosphate 2-oxidoreductase(decarboxylating, EC 1.2.4.2
   TPP + 2-Oxoglutarate + H+ -> 3-Carboxy-1-hydroxypropyl-ThPP + CO2  (cytosol)
   Genes: peg_1586

6. 3-Carboxy-1-hydroxypropyl-ThPP:lipoamde, EC 1.2.4.2
   3-Carboxy-1-hydroxypropyl-ThPP + Lipoamide <-> TPP + S-Succinyldihydrolipoamide  (cytosol)
   Genes: peg_1586

7. succinyl-CoA:enzyme N6-(dihydrolipoyl)lysine S-succinyltransferase, EC 2.3.1.61
   Succinyl-CoA + Dihydrolipoamide <-> CoA + S-Succinyldihydrolipoamide  (cytosol)
   Genes: peg_1587

8. (S)-Malate hydro-lyase, EC 4.2.1.2
   L-Malate <-> Fumarate + H2O  (cytosol)
   Genes: peg_4333 or peg_855 or peg_4470

9. Succinate:CoA ligase (ADP-forming), EC 6.2.1.5
   ATP + CoA + Succinate <-> ADP + Succinyl-CoA + Phosphate  (cytosol)
   Genes: peg_1589 and peg_1590

10. Pyruvate:carbon-dioxide ligase (ADP-forming), EC 6.4.1.1
   ATP + H2CO3 + Pyruvate <-> ADP + Oxaloacetate + H+ + Phosphate  (cytosol)
   Genes: peg_5433 and peg_5432

11. Citrate oxaloacetate-lyase ((pro-3S)-CH2COO- -> acetyl-CoA), EC 2.3.3.1, 2.3.3.16, 2.3.3.3
   Acetyl-CoA + H2O + Oxaloacetate -> Citrate + CoA + H+  (cytosol)
   Genes: peg_1581